One subsystem of AGORA2 Cutibacterium acnes HL092PA1, a genome-scale metabolic model of Cutibacterium acnes HL092PA1, version 2.01: 18 reactions and 19 genes.

reaction | equation | compartment | EC | gene rule | PMID
S-Adenosyl-L-methionine:zymosterol C-methyltransferase | S-Adenosyl-L-methionine + zymosterol ⇌ S-Adenosyl-L-homocysteine + Fecosterol + H+ | cytosol | - | WP_002516154.1 or HMPREF9584_RS00215 | -
S-Adenosyl-L-methionine: Cycloartenol Methyltransferase | S-Adenosyl-L-methionine + Cycloartenol ⇌ 24-Methylenecycloartanol + S-Adenosyl-L-homocysteine + H+ | cytosol | - | WP_002516154.1 or HMPREF9584_RS00215 | -
Deoxylimonate A-ring-lactonohydrolase | Deoxylimonate + H2O ⇌ Deoxylimononic acid D-ring-lactone + H+ | cytosol | - | WP_002526380.1 or WP_002518388.1 or HMPREF9584_RS06510 or WP_075260258.1 or HMPREF9584_RS02585 or HMPREF9584_RS06515 | -
Gamma-Coniceine reductase | gamma-Coniceine + NADPH ⇌ Coniine + NADP+ | cytosol | - | WP_002518098.1 | -
hydroxycinnamoyl-CoA:anthocyanidin 3,5-diglucoside 5-O-glucoside-6-O-hydroxycinnamoyltransferase | Caffeoyl-CoA + Pelargonidin 3,5-di-beta-D-glucoside ⇌ CoA + H+ + Pelargonidin 3-glucoside 5-caffeoylglucoside | cytosol | - | HMPREF9584_RS11195 or HMPREF9584_RS05005 | -
hydroxycinnamoyl-CoA:anthocyanidin 3,5-diglucoside 5-O-glucoside-6-O-hydroxycinnamoyltransferase | Caffeoyl-CoA + Delphinidin 3,5-diglucoside ⇌ CoA + Delphinidin 3-glucoside 5-caffoyl-glucoside + H+ | cytosol | - | HMPREF9584_RS05005 or HMPREF9584_RS11195 | -
hydroxycinnamoyl-CoA:anthocyanidin 3,5-diglucoside 5-O-glucoside-6-O-hydroxycinnamoyltransferase | 4-coumaroyl-CoA(4-) + Pelargonidin 3,5-di-beta-D-glucoside ⇌ Pelargonidin 3-O-beta-D-glucoside 5-O-(6-coumaroyl-beta-D-glucoside) + CoA | cytosol | - | HMPREF9584_RS05005 or HMPREF9584_RS11195 | -
hydroxycinnamoyl-CoA:anthocyanidin 3,5-diglucoside 5-O-glucoside-6-O-hydroxycinnamoyltransferase | 4-coumaroyl-CoA(4-) + Delphinidin 3,5-diglucoside ⇌ Delphinidin 3-O-beta-D-glucoside 5-O-(6-coumaroyl-beta-D-glucoside) + CoA | cytosol | - | HMPREF9584_RS05005 or HMPREF9584_RS11195 | -
hydroxycinnamoyl-CoA:anthocyanidin 3,5-diglucoside 5-O-glucoside-6-O-hydroxycinnamoyltransferase | Caffeoyl-CoA + Cyanin ⇌ Cyanidin 3-glucoside 5-caffeoylglucoside + CoA + H+ | cytosol | - | HMPREF9584_RS05005 or HMPREF9584_RS11195 | -
hydroxycinnamoyl-CoA:anthocyanidin 3,5-diglucoside 5-O-glucoside-6-O-hydroxycinnamoyltransferase | 4-coumaroyl-CoA(4-) + Cyanin ⇌ Cyanidin 3-O-beta-D-glucoside 5-O-(6-coumaroyl-beta-D-glucoside) + CoA | cytosol | - | HMPREF9584_RS11195 or HMPREF9584_RS05005 | -
2-hydroxy-2,3-dihydrodaidzein:NADP+ 2-oxidoreductase | 2-Hydroxydihydrodaidzein + NADP+ ⇌ 2-Hydroxydaidzein + H+ + NADPH | cytosol | - | WP_002525956.1 | -
Malonyl-CoA:anthranilate N-malonyltransferase | anthranilate + Malonyl-CoA ⇌ CoA + N-Malonylanthranilate | cytosol | - | WP_002515195.1 or HMPREF9584_RS06335 | -
(R)-mandelate:NAD+ 2-oxidoreductase | NAD+ + (R)-Mandelate ⇌ Benzoylformate + H+ + NADH | cytosol | - | HMPREF9584_RS10180 or WP_002525975.1 | -
(R)-(+)-Citronellal:NAD+ Oxidoreductase | H2O + NAD+ + (R)-(+)-Citronellal ⇌ Citronellate + 2 H+ + NADH | cytosol | - | WP_002525975.1 or HMPREF9584_RS10180 | -
(S)-(-)-Citronellal:NAD+ Oxidoreductase | H2O + NAD+ + (S)-3,7-Dimethyloct-6-enal ⇌ Citronellate + 2 H+ + NADH | cytosol | - | HMPREF9584_RS10180 or WP_002525975.1 | -
UDPglucose:gibberellin 2-O-beta-D-glucosyltransferase | Gibberellin 3 + UDPglucose ⇌ Gibberellin 2-O-beta-D-glucoside + H+ + UDP | cytosol | - | WP_002517750.1 | -
violaxanthin-neoxanthin isomerase (epoxide-opening) | Violaxanthin ⇌ Neoxanthin | cytosol | - | HMPREF9584_RS10390 or WP_002517204.1 | -
violaxanthin-neoxanthin isomerase (epoxide-opening) | 9-cis-Neoxanthin ⇌ 9-cis-Violaxanthin | cytosol | - | HMPREF9584_RS10390 or WP_002517204.1 | -

Genes: WP_002516154.1, HMPREF9584_RS00215, WP_002526380.1, WP_002518388.1, HMPREF9584_RS06510, WP_075260258.1, HMPREF9584_RS02585, HMPREF9584_RS06515, WP_002518098.1, HMPREF9584_RS11195, HMPREF9584_RS05005, WP_002525956.1, WP_002515195.1, HMPREF9584_RS06335, HMPREF9584_RS10180, WP_002525975.1, WP_002517750.1, HMPREF9584_RS10390, WP_002517204.1

Subsystem: Flavonoid, isoflavonoid, and polyphenol metabolism